AU3 (SystemsBioinformatics/pub-data): Reactions with no subsystem (part 6 of 8)
Organism: Lactiplantibacillus plantarum WCFS1
1235 reactions and 698 genes.

- H+ [periplasm] + L-Tyrosine [periplasm] <=> L-Tyrosine [cytosol] + H+ [cytosol]. L-tyrosine reversible transport via proton symport (periplasm), encoded by (lp_2240) or (lp_1811).
- TRNA(Tyr) + L-Tyrosine + ATP C10H12N5O13P3 => L-Tyrosyl-tRNA(Tyr) + H+ + AMP C10H12N5O7P + Diphosphate in the cytosol. Tyrosyl tRNA synthetase, encoded by lp_2807.
- ATP C10H12N5O13P3 + 1,2-Diacyl-sn-glycerol (didodecanoyl, n-C12:0) => H+ + ADP C10H12N5O10P2 + 1,2-didodecanoyl-sn-glycerol 3-phosphate in the cytosol. Diacylglycerol kinase (n-C12:0), encoded by lp_1150.
- 1,2-didodecanoyl-sn-glycerol 3-phosphate [cytosol] + ATP C10H12N5O13P3 [cytosol] + H2O [cytosol] => 1,2-didodecanoyl-sn-glycerol 3-phosphate [periplasm] + ADP C10H12N5O10P2 [cytosol] + H+ [cytosol] + Phosphate [cytosol]. Phosphatidate transport via ABC system (n-C12:0, periplasm), encoded by (lp_3648) or (lp_3040) or (lp_2394) or (lp_2497) or (lp_2966) or (lp_2893) or (lp_3647).
- Octadecanoate (n-C18:0) [periplasm] + ATP C10H12N5O13P3 [cytosol] + CoA [cytosol] + H+ [periplasm] => H+ [cytosol] + AMP C10H12N5O7P [cytosol] + Stearoyl-CoA (n-C18:0CoA) [cytosol] + Diphosphate [cytosol]. Fatty-acid-CoA ligase (octadecanoate transport via vectoral Co-A coupling), encoded by (lp_0578) or (lp_0581) or (lp_2019).
- FAD + Stearoyl-CoA (n-C18:0CoA) <=> FADH2 + Trans-Octadec-2-enoyl-CoA in the cytosol. Acyl-CoA dehydrogenase (octadecanoyl-CoA), encoded by lp_0163.
- Guanine [periplasm] + H+ [periplasm] => H+ [cytosol] + Guanine [cytosol]. Guanine transport in via proton symport (periplasm), encoded by (lp_0848) or (lp_2712) or (lp_2710).
- 2 Phosphate [cytosol] + D-Glucose 6-phosphate [periplasm] => D-Glucose 6-phosphate [cytosol] + 2 Phosphate [periplasm]. Glucose-6-phosphate transport via phosphate antiport (periplasm), encoded by (lp_3503) or (lp_3497) or (lp_2038).
- 3-Dehydro-L-gulonate + ATP C10H12N5O13P3 => ADP C10H12N5O10P2 + H+ + 3-keto-L-gulonate-6-phosphate in the cytosol. 3-keto-L-gulonate kinase (EC 2.7.1.53), encoded by lp_3400.
- GTP C10H12N5O14P3 [cytosol] + Fe3+ [periplasm] + H2O [cytosol] => H+ [cytosol] + GDP C10H12N5O11P2 [cytosol] + Phosphate [cytosol] + Fe3+ [cytosol]. Iron (III) transport via ABC system (GTP) (periplasm), encoded by lp_1466.
- 1,2-Diacyl-sn-glycerol (dihexadec-9-enoyl, n-C16:1) + ATP C10H12N5O13P3 => ADP C10H12N5O10P2 + 1,2-dihexadec-9-enoyl-sn-glycerol 3-phosphate + H+ in the cytosol. Diacylglycerol kinase (n-C16:1), encoded by (lp_1968) or (lp_1150).
- 1,2-dihexadec-9-enoyl-sn-glycerol 3-phosphate [cytosol] + ATP C10H12N5O13P3 [cytosol] + H2O [cytosol] => ADP C10H12N5O10P2 [cytosol] + H+ [cytosol] + Phosphate [cytosol] + 1,2-dihexadec-9-enoyl-sn-glycerol 3-phosphate [periplasm]. Phosphatidate transport via ABC system (n-C16:1, periplasm), encoded by (lp_3648) or (lp_3040) or (lp_2394) or (lp_2497) or (lp_2966) or (lp_2893) or (lp_3647).
- H2O [cytosol] + Sn-Glycero-3-phospho-1-inositol [periplasm] + ATP C10H12N5O13P3 [cytosol] => Phosphate [cytosol] + Sn-Glycero-3-phospho-1-inositol [cytosol] + H+ [cytosol] + ADP C10H12N5O10P2 [cytosol]. Sn-glycerol-3-phosphoethanolamine transport via ABC system (periplasm), encoded by (lp_1327 and lp_1325 and lp_0180) or (lp_3635 and lp_1327 and lp_1325 and lp_0180) or (lp_1326 and lp_1327 and lp_1325 and lp_0180) or (lp_1326 and lp_1327 and lp_3635 and lp_0180) or (lp_1326 and lp_1327 and lp_3635 and lp_1325 and lp_0180) or (lp_1326 and lp_1325 and lp_3635 and lp_0180) or (lp_1326 and lp_3635 and lp_0180) or (lp_1326 and lp_1327 and lp_1325 and lp_3635) or (lp_1326 and lp_1327 and lp_3635) or (lp_1326 and lp_1325 and lp_3635) or (lp_1326 and lp_3635) or (lp_3635 and lp_1325 and lp_0180) or (lp_1327 and lp_3635 and lp_0180) or (lp_3635 and lp_0180) or (lp_1327 and lp_3635 and lp_1325) or (lp_3635 and lp_1325) or (lp_1327 and lp_3635) or (lp_3635).
- Sn-Glycero-3-phospho-1-inositol + H2O => Myo-Inositol + H+ + Glycerol 3-phosphate in the cytosol. Glycerophosphodiester phosphodiesterase (Glycerophosphoinositol) (EC 3.1.4.44), encoded by (lp_1328) or (lp_1578) or (lp_2582).
- A-lineloyl-ACP (n-C18 3ACP) + Glycerol 3-phosphate => Acyl carrier protein + 1-octadec-9-12-15-trienoyl-sn-glycerol 3-phosphate in the cytosol. Glycerol-3-phosphate acyltransferase (C18 3), encoded by lp_1842.
- 1-octadec-9-12-15-trienoyl-sn-glycerol 3-phosphate + A-lineloyl-ACP (n-C18 3ACP) => Acyl carrier protein + 1,2-dioctadec-9-12-15-trienoyl-sn-glycerol 3-phosphate in the cytosol. 1-octadec-enoyl-sn-glycerol 3-phosphate O-acyltransferase (n-C18 3), encoded by lp_2060.
- H+ + CTP C9H12N3O14P3 + 1,2-dioctadec-9-12-15-trienoyl-sn-glycerol 3-phosphate => Diphosphate + CDP-1,2-dioctadec-9-12-15-trienoylglycerol in the cytosol. CDP-diacylglycerol synthetase (n-C18 3), encoded by lp_2050.
- Glycerol 3-phosphate + CDP-1,2-dioctadec-9-12-15-trienoylglycerol => CMP C9H12N3O8P + Phosphatidylglycerophosphate (dioctadec-9-12-15-trienoyl, n-C18 3) + H+ in the cytosol. Phosphatidylglycerol synthase (n-C18 3), encoded by lp_2303.
- CDP-1,2-dioctadec-9-enoylglycerol + Glycerol 3-phosphate => CMP C9H12N3O8P + H+ + Phosphatidylglycerophosphate (dioctadec-9-enoyl, n-C18 1) in the cytosol. Phosphatidylglycerol synthase (n-C18 1), encoded by lp_2303.
- Glycerol 3-phosphate + OctadecatetraenoilACP => 1-octadec-6-9-12-15-tetraenoyl-sn-glycerol 3-phosphate + Acyl carrier protein in the cytosol. Glycerol-3-phosphate acyltransferase (C18 3), encoded by lp_1842.
- 1-octadec-6-9-12-15-tetraenoyl-sn-glycerol 3-phosphate + OctadecatetraenoilACP => 1,2-dioctadec-6-9-12-15-tetraenoyl-sn-glycerol 3-phosphate + Acyl carrier protein in the cytosol. 1-octadec-enoyl-sn-glycerol 3-phosphate O-acyltransferase (n-C18 4), encoded by lp_2060.
- 1,2-dioctadec-6-9-12-15-tetraenoyl-sn-glycerol 3-phosphate + H+ + CTP C9H12N3O14P3 => Diphosphate + CDP-1,2-dioctadec-6-9-12-15-tetraenoylglycerol in the cytosol. CDP-diacylglycerol synthetase (n-C18 4), encoded by lp_2050.
- Glycerol 3-phosphate + CDP-1,2-dioctadec-6-9-12-15-tetraenoylglycerol => CMP C9H12N3O8P + H+ + Phosphatidylglycerophosphate (dioctadec-6-9-12-15-tetraenoyl, n-C18 4) in the cytosol. Phosphatidylglycerol synthase (n-C18 4), encoded by lp_2303.
- Glycerol 3-phosphate + CDP-1,2-dioctadec-9-12-dienoylglycerol => Phosphatidylglycerophosphate (dioctadec-9-12-dienoyl, n-C18 2) + H+ + CMP C9H12N3O8P in the cytosol. Phosphatidylglycerol synthase (n-C18 2), encoded by lp_2303.
- G-linolenoilACP + Glycerol 3-phosphate => 1-octadec-6-9-12trienoyl-sn-glycerol 3-phosphate + Acyl carrier protein in the cytosol. Glycerol-3-phosphate acyltransferase (C18 4), encoded by lp_1842.
- G-linolenoilACP + 1-octadec-6-9-12trienoyl-sn-glycerol 3-phosphate => Acyl carrier protein + 1,2-dioctadec-6-9-12-trienoyl-sn-glycerol 3-phosphate in the cytosol. 1-octadec-enoyl-sn-glycerol 3-phosphate O-acyltransferase (n-C18 3), encoded by lp_2060.
- H+ + CTP C9H12N3O14P3 + 1,2-dioctadec-6-9-12-trienoyl-sn-glycerol 3-phosphate => Diphosphate + CDP-1,2-dioctadec-6-9-12-trienoylglycerol in the cytosol. CDP-diacylglycerol synthetase (n-C18 3), encoded by lp_2050.
- Glycerol 3-phosphate + CDP-1,2-dioctadec-6-9-12-trienoylglycerol => CMP C9H12N3O8P + H+ + Phosphatidylglycerophosphate (dioctadec-6-9-12-trienoyl, n-C18 3) in the cytosol. Phosphatidylglycerol synthase (n-C18 3), encoded by lp_2303.
- Ubiquinone-8 + Glycerol 3-phosphate => Dihydroxyacetone phosphate + Ubiquinol-8 in the cytosol. Glycerol-3-phosphate dehydrogenase (ubiquinone-8), encoded by lp_0371.
- Menaquinone 7 C46H64O2 + Glycerol 3-phosphate => Menaquinol 7 C46H66O2 + Dihydroxyacetone phosphate in the cytosol. Glycerol 3 phosphate dehydrogenase  menaquinone 7, encoded by lp_0371.
- 2 H+ [cytosol] + 0.5 O2 [cytosol] + Menaquinol 7 C46H66O2 [cytosol] => Menaquinone 7 C46H64O2 [cytosol] + 2 H+ [extracellular] + H2O [cytosol]. Menaquinol oxidase  71 protons, encoded by (lp_1125 and lp_1126) or (lp_1125 and lp_1126 and lp_1128 and lp_1129).
- Menaquinone 7 C46H64O2 + NADH + H+ => Menaquinol 7 C46H66O2 + NAD+ in the cytosol. NADH dehydrogenase  Menaquinone 7  no proton, encoded by (lp_1069) or (lp_0313).
- Glycerol 3-phosphate + CDP-1,2-ditetradec-7-enoylglycerol => Phosphatidylglycerophosphate (ditetradec-7-enoyl, n-C14:1) + CMP C9H12N3O8P + H+ in the cytosol. Phosphatidylglycerol synthase (n-C14:1), encoded by lp_2303.
- H2O [cytosol] + ATP C10H12N5O13P3 [cytosol] + Phosphatidylglycerophosphate (ditetradec-7-enoyl, n-C14:1) [cytosol] => Phosphate [cytosol] + H+ [cytosol] + ADP C10H12N5O10P2 [cytosol] + Phosphatidylglycerophosphate (ditetradec-7-enoyl, n-C14:1) [periplasm]. Phosphatidylglycerophosphate transport via ABC system (n-C14:1, periplasm), encoded by (lp_2497) or (lp_2966) or (lp_3040) or (lp_2394) or (lp_2893) or (lp_3647) or (lp_3648).
- CDP-1,2-ditetradecanoylglycerol + Glycerol 3-phosphate => CMP C9H12N3O8P + H+ + Phosphatidylglycerophosphate (ditetradecanoyl, n-C14:0) in the cytosol. Phosphatidylglycerol synthase (n-C14:0), encoded by lp_2303.
- Phosphatidylglycerophosphate (ditetradecanoyl, n-C14:0) [cytosol] + ATP C10H12N5O13P3 [cytosol] + H2O [cytosol] => Phosphatidylglycerophosphate (ditetradecanoyl, n-C14:0) [periplasm] + Phosphate [cytosol] + ADP C10H12N5O10P2 [cytosol] + H+ [cytosol]. Phosphatidylglycerophosphate transport via ABC system (n-C14:0, periplasm), encoded by (lp_3648) or (lp_3040) or (lp_2394) or (lp_2497) or (lp_2966) or (lp_2893) or (lp_3647).
- Cis-octadec-9-enoyl-[acyl-carrier protein] ((9Z)-n-C18:1) + Glycerol 3-phosphate => 1-octadec-9-enoyl-sn-glycerol 3-phosphate + Acyl carrier protein in the cytosol. Glycerol-3-phosphate: acyl-ACP acyltransferase (18:1(9Z)), encoded by lp_1842 and lp_1628.
- 1-octadec-9-enoyl-sn-glycerol 3-phosphate + Cis-octadec-9-enoyl-[acyl-carrier protein] (n-C18 1) => Acyl carrier protein + 1,2-dioctadec-9-enoyl-sn-glycerol 3-phosphate in the cytosol. 1-octadec-enoyl-sn-glycerol 3-phosphate O-acyltransferase (n-C18 1), encoded by lp_2060.
- CTP C9H12N3O14P3 + H+ + 1,2-dioctadec-9-enoyl-sn-glycerol 3-phosphate => CDP-1,2-dioctadec-9-enoylglycerol + Diphosphate in the cytosol. CDP-diacylglycerol synthetase (n-C18 1), encoded by lp_2050.
- Linoleoyl-ACP (n-C18 2ACP) + Glycerol 3-phosphate => Acyl carrier protein + 1-octadec-9-12-dienoyl-sn-glycerol 3-phosphate in the cytosol. Glycerol-3-phosphate acyltransferase (C18 2), encoded by lp_1842.
- Linoleoyl-ACP (n-C18 2ACP) + 1-octadec-9-12-dienoyl-sn-glycerol 3-phosphate => 1,2-dioctadec-9-12-dienoyl-sn-glycerol 3-phosphate + Acyl carrier protein in the cytosol. 1-octadec-enoyl-sn-glycerol 3-phosphate O-acyltransferase (n-C18 2), encoded by lp_2060.
- 1,2-dioctadec-9-12-dienoyl-sn-glycerol 3-phosphate + CTP C9H12N3O14P3 + H+ => CDP-1,2-dioctadec-9-12-dienoylglycerol + Diphosphate in the cytosol. CDP-diacylglycerol synthetase (n-C18 2), encoded by lp_2050.
- Glycerol 3-phosphate + Cis-octadec-9-enoyl-[acyl-carrier protein] (n-C18 1) => 1-octadec-9-enoyl-sn-glycerol 3-phosphate + Acyl carrier protein in the cytosol. Glycerol-3-phosphate acyltransferase (C18 1), encoded by lp_1842.
- H2O [cytosol] + ATP C10H12N5O13P3 [cytosol] + Fe3+ [extracellular] + 2 Citrate [extracellular] => 2 Citrate [cytosol] + Phosphate [cytosol] + ADP C10H12N5O10P2 [cytosol] + H+ [cytosol] + Fe3+ [cytosol]. Iron  III  dicitrate transport via ABC system, encoded by lp_1476 and lp_1475.
- H+ [extracellular] + D-Sorbitol [extracellular] => D-Sorbitol [cytosol] + H+ [cytosol]. D sorbitol transport in via proton symport, encoded by (lp_0975) or (lp_0331).
- H2O [cytosol] + Diglyceride Braun prolipoprotein [cytosol] => Braun lipoprotein signal peptide [periplasm] + Braun apolipoprotein [periplasm]. Lpp signal peptidase - murein, encoded by lp_1780.
- FMN C17H19N4O9P + H+ + NADPH => Flavin mononucleotide reduced C17H21N4O9P + NADP+ in the cytosol. FMN reductase  NADPH dependent, encoded by lp_0829.
- Trans-Dec-2-enoyl-[acyl-carrier protein] <=> Cis-dec-3-enoyl-[acyl-carrier protein] (n-C10:1) in the cytosol. Trans-2-decenoyl-ACP isomerase, encoded by lp_1670.
- (R)-3-Hydroxybutanoyl-[acyl-carrier protein] <=> But-2-enoyl-[acyl-carrier protein] + H2O in the cytosol. 3-hydroxyacyl-[acyl-carrier-protein] dehydratase (n-C4:0), encoded by lp_1670.
- Dihydrolipoamide C8H17NOS2 + NAD+ => H+ + NADH + Lipoamide C8H15NOS2 in the cytosol. Pyruvate dehydrogenase (dihydrolipoamide dehydrogenase) reversible (EC 1.8.1, 1.8.1.4), encoded by lp_2151.
- H+ [periplasm] + L-Aspartate [periplasm] => H+ [cytosol] + L-Aspartate [cytosol]. L-aspartate transport in via proton symport (periplasm), encoded by lp_2818.
- H+ [periplasm] + ATP C10H12N5O13P3 [cytosol] + CoA [cytosol] + Octadecenoate (n-C18:1) [periplasm] => Diphosphate [cytosol] + H+ [cytosol] + Octadecenoyl-CoA (n-C18:1CoA) [cytosol] + AMP C10H12N5O7P [cytosol]. Fatty-acid-CoA ligase (octadecenoate transport via vectoral Co-A coupling), encoded by (lp_0578) or (lp_0581) or (lp_2019).
- ATP C10H12N5O13P3 [cytosol] + CoA [cytosol] + Tetradecanoate (n-C14:0) [periplasm] + H+ [periplasm] => Tetradecanoyl-CoA (n-C14:0CoA) [cytosol] + AMP C10H12N5O7P [cytosol] + H+ [cytosol] + Diphosphate [cytosol]. Fatty-acid-CoA ligase (tetradecanoate transport via vectoral Co-A coupling), encoded by (lp_0578) or (lp_0581) or (lp_2019).
- UDPglucose + R1 glucosyl inner core oligosaccharide lipid A with laurate C135H216N2O68P4 => H+ + UDP C9H11N2O12P2 + R1 glucosyl glucosyl inner core oligosaccharide lipid A with laurate C141H226N2O73P4 in the cytosol. Glucosyltransferase I LPS R1 core synthesis, encoded by lp_2783.
- NADH + H+ + Phenylacetaldehyde <=> NAD+ + Phenylethyl alcohol in the cytosol. Aryl alcohol dehydrogenase, encoded by lp_3054.
- Sulpholactaldehyde + NADH + H+ => NAD+ + 2,3-Dihydroxypropane-1-sulfonate in the cytosol. 3-sulfolactaldehyde reductase, encoded by lp_2548.
- 2,3-Dihydroxypropane-1-sulfonate [cytosol] => 2,3-Dihydroxypropane-1-sulfonate [periplasm]. 2,3-dihydroxypropane 1-sulfonate transporter, encoded by (lp_0975) or (lp_0331).
- NAD+ + H2O + S Methylmalonate semialdehyde C4H5O3 => 2 H+ + NADH + Methylmalonate C4H4O4 in the cytosol. Aldehyde dehydrogenase  methylmalonate semialdehyde  NAD, encoded by (lp_0047) or (lp_3092).
- H+ + NADPH + CDP-4-keto-6-deoxy-D-glucose => CDP-4-keto-3;6-dideoxy-D-glucose + H2O + NADP+ in the cytosol. CDP-4-keto-6-deoxy-D-glucose-3-dehydrase, encoded by lp_0486.
- Cytidine [periplasm] + H+ [periplasm] => Cytidine [cytosol] + H+ [cytosol]. Cytidine transport in via proton symport (periplasm), encoded by lp_3204.
- (R)-3-hydroxy-cis-dodec-5-enoyl-[acyl-carrier protein] => Trans-3-cis-5-dodecenoyl-[acyl-carrier protein] + H2O in the cytosol. 3-hydroxyacyl-[acyl-carrier-protein] dehydratase (n-C12:1) (EC 4.2.1.61), encoded by lp_1670.
- NADH + H2O => (R)-NADHX in the cytosol. NADH hydratase, encoded by lp_0789.
- Adenosine 5'-(3-{5-[(2S)-5-carbamoyl-2-hydroxy-3,4-dihydropyridin-1-yl]-5-deoxy-?-D-ribofuranosyl} dihydrogen diphosphate) <=> (R)-NADHX in the cytosol. NADHX epimerase, encoded by lp_1320.
- H+ [periplasm] + Thymidine C10H14N2O5 [periplasm] => Thymidine C10H14N2O5 [cytosol] + H+ [cytosol]. Thymidine transport in via proton symport (periplasm), encoded by lp_3204.
- NADH + H+ + 2-Dehydro-D-gluconate => NAD+ + D-Gluconate in the cytosol. 2-dehydro-D-gluconate reductase (NADH), encoded by lp_0785.
- H+ [extracellular] + Riboflavin C17H20N4O6 [extracellular] => H+ [cytosol] + Riboflavin C17H20N4O6 [cytosol]. Riboflavin transport in via proton symport, encoded by lp_1887.
- O2 + Beta-Carotene => Echinenone + H2O in the cytosol. Beta-carotene ketolase (EC 1.13.99, 1.14.99), encoded by lp_3262.
- Undecaprenyl-diphospho-N-acetylmuramoyl-(N-acetylglucosamine)-L-alanyl-D-glutamyl-L-lysyl-D-alanyl-D-alanine => Peptidoglycan + Undecaprenyl diphosphate in the cytosol. Peptidoglycan glycosyltransferase, encoded by (lp_1413 and lp_2200 and lp_1751) or (lp_1413 and lp_1568 and lp_1751).
- ATP C10H12N5O13P3 [cytosol] + H2O [cytosol] + Putrescine [periplasm] => Putrescine [cytosol] + ADP C10H12N5O10P2 [cytosol] + H+ [cytosol] + Phosphate [cytosol]. Putrescine transport via ABC system (periplasm) (EC 3.6.3.31), encoded by lp_0315 and lp_0316 and lp_0317 and lp_0318.
- Putrescine [extracellular] + Ornithine [cytosol] <=> Putrescine [cytosol] + Ornithine [extracellular]. Putrescine/ornithine antiporter, encoded by lp_0888.
- Ornithine [extracellular] + H+ [extracellular] <=> Ornithine [cytosol] + H+ [cytosol]. Orntithine reversible transport in via proton symport, encoded by lp_1297.
- Ornithine [extracellular] <=> Ornithine [cytosol]. Ornithine transport via diffusion, encoded by lp_3278.
- (R)-Pantothenate [periplasm] + Sodium [periplasm] => Sodium [cytosol] + (R)-Pantothenate [cytosol]. Pantothenate sodium symporter (periplasm), encoded by lp_3563.
- Xanthine [extracellular] + H+ [extracellular] => Xanthine [cytosol] + H+ [cytosol]. Xanthine transport in via proton symport, encoded by lp_2710.
- Xanthine [extracellular] <=> Xanthine [cytosol]. Xanthine reversible transport, encoded by lp_2710.
- Prephytoene diphosphate => Phytoene + Diphosphate in the cytosol. Prephytoene diphosphate geranylgeranyl-diphosphategeranylgeranyltransferase, encoded by lp_3263.
- Fe(III)dicitrate [periplasm] + ATP C10H12N5O13P3 [cytosol] + H2O [cytosol] => Phosphate [cytosol] + 2 Citrate [cytosol] + H+ [cytosol] + ADP C10H12N5O10P2 [cytosol] + Fe3+ [cytosol]. Iron transport from ferric-dicitrate via ABC system (periplasm), encoded by lp_3103 and lp_3104 and lp_3105 and lp_3106.
- H+ [extracellular] + Deoxyuridine [extracellular] => Deoxyuridine [cytosol] + H+ [cytosol]. Deoxyuridine transport in via proton symport, encoded by lp_3204.
- ATP C10H12N5O13P3 + 0.01 1 2 diacylglycerol lactis specific => H+ + 0.01 Phosphatidic acid Lactis specific + ADP C10H12N5O10P2 in the cytosol. Diacylglycerol kinase Lactis specific, encoded by lp_1968.
- Glycine betaine [extracellular] + ATP C10H12N5O13P3 [cytosol] + H2O [cytosol] => ADP C10H12N5O10P2 [cytosol] + Glycine betaine [cytosol] + Phosphate [cytosol] + H+ [cytosol]. Glycine betaine transport via ABC system, encoded by (lp_1609 and lp_1608 and lp_1610 and lp_1607) or (lp_0367 and lp_0368) or (lp_1609 and lp_1608 and lp_0368) or (lp_1609 and lp_1608 and lp_0367 and lp_0368) or (lp_1609 and lp_1608 and lp_0368 and lp_1610) or (lp_1609 and lp_0368 and lp_1610) or (lp_1609 and lp_0367 and lp_0368 and lp_1610) or (lp_1608 and lp_0367 and lp_0368) or (lp_1608 and lp_0367 and lp_0368 and lp_1610) or (lp_0367 and lp_0368 and lp_1610) or (lp_1609 and lp_1608 and lp_1607) or (lp_1609 and lp_1608 and lp_0367 and lp_1607) or (lp_1609 and lp_1610 and lp_1607) or (lp_1609 and lp_0367 and lp_1610 and lp_1607) or (lp_1608 and lp_0367 and lp_1607) or (lp_1608 and lp_0367 and lp_1610 and lp_1607) or (lp_0367 and lp_1610 and lp_1607) or (lp_1609 and lp_1608 and lp_0367 and lp_1610 and lp_1607) or (lp_1609 and lp_1608 and lp_1610 and lp_1607 and lp_0368) or (lp_1609 and lp_0367 and lp_1610 and lp_1607 and lp_0368) or (lp_1609 and lp_1608 and lp_0368 and lp_0367 and lp_1607 and lp_1610) or (lp_1609 and lp_1608 and lp_0367 and lp_0368 and lp_1607) or (lp_1609 and lp_0367 and lp_0368 and lp_1607) or (lp_1608 and lp_0367 and lp_1610 and lp_0368 and lp_1607) or (lp_0367 and lp_1610 and lp_0368 and lp_1607) or (lp_1608 and lp_0367 and lp_0368 and lp_1607) or (lp_0367 and lp_0368 and lp_1607) or (lp_1609 and lp_1608 and lp_0367 and lp_0368 and lp_1610) or (lp_1609 and lp_0367 and lp_0368).
- Glycine betaine [periplasm] + H+ [periplasm] <=> H+ [cytosol] + Glycine betaine [cytosol]. Glycine betaine transport via proton symport (periplasm), encoded by (lp_0132) or (lp_2124) or (lp_3392).
- H+ [periplasm] + Glycine betaine [cytosol] => Glycine betaine [periplasm] + H+ [cytosol]. Glycine betaine transport via proton antiport (periplasm), encoded by lp_3285.
- Glycine betaine [periplasm] + H+ [periplasm] => Glycine betaine [cytosol] + H+ [cytosol]. Glycine betaine transport via proton symport (periplasm), encoded by (lp_0132) or (lp_2124) or (lp_3392) or (lp_3324).
- H+ [extracellular] + Glycine betaine [extracellular] <=> H+ [cytosol] + Glycine betaine [cytosol]. Glycine betaine transport via proton symport, reversible, encoded by lp_3324.
- H2O [cytosol] + Glycine betaine [periplasm] + ATP C10H12N5O13P3 [cytosol] => Phosphate [cytosol] + H+ [cytosol] + ADP C10H12N5O10P2 [cytosol] + Glycine betaine [cytosol]. Glycine betaine transport via ABC system (periplasm), encoded by (lp_1609 and lp_1608 and lp_1607) or (lp_1608 and lp_0367 and lp_1607).
- H+ [periplasm] + Glycine betaine [periplasm] => Glycine betaine [cytosol] + H+ [cytosol]. Glycine betaine transport via proton symport (periplasm), encoded by lp_3324.
- CDPglycerol C12H19N3O13P2 + Undecaprenyl diphospho N acetylglucosamine N acetylmannosamine => H+ + Undecaprenyl diphospho N acetylglucosamine N acetylmannosamine glycerolphosphate + CMP C9H12N3O8P in the cytosol. CDP glycerol glycerophosphotransferase, encoded by lp_0268.
- Undecaprenyl diphospho N acetylglucosamine N acetylmannosamine glycerolphosphate + 25 CDPribitol => 25 CMP C9H12N3O8P + Undecaprenyl teichoic acid with ribitol + 25 H+ in the cytosol. CDP ribitol phosphoribitoltransferase 25 units with ribitol P, encoded by lp_0343 and lp_1819 and lp_0344.
- D-Glucose (glc__bD_c) => D-Glucose (glc__D_c) in the cytosol. Aldose 1-epimerase (glucose), encoded by (lp_3487) or (lp_1731).
- D-Methionine [extracellular] + H2O [cytosol] + ATP C10H12N5O13P3 [cytosol] => ADP C10H12N5O10P2 [cytosol] + H+ [cytosol] + D-Methionine [cytosol] + Phosphate [cytosol]. D-methionine transport via ABC system, encoded by (lp_2352 and lp_2350 and lp_2351) or (lp_1744 and lp_1745 and lp_1746).
- Glutaryl-[acyl-carrier protein] methyl ester + H+ + Malonyl-[acyl-carrier protein] => CO2 + Acyl carrier protein + 3-Oxo-pimeloyl-[acyl-carrier protein] methyl ester in the cytosol. 3-Oxo-pimeloyl-[ACP] methyl ester synthase, encoded by lp_1675.
- NADPH + H+ + 3-Oxo-pimeloyl-[acyl-carrier protein] methyl ester => 3-Hydroxypimeloyl-[acyl-carrier protein] methyl ester + NADP+ in the cytosol. 3-Oxo-pimeloyl-[ACP] methyl ester reductase, encoded by (lp_1674) or (lp_3033).
- Beta-Alanine [periplasm] + H+ [periplasm] => H+ [cytosol] + Beta-Alanine [cytosol]. Beta-alanine transport in via proton symport (periplasm), encoded by (lp_2240) or (lp_1811) or (lp_0120).
- Adenosylcobalamin-phosphate [cytosol] + H2O [periplasm] => Phosphate [periplasm] + Adenosylcobalamin [cytosol]. Adenosylcobalamin phosphate phosphatase, encoded by (lp_2170) or (lp_0971) or (lp_0205).
- H2O + Octanal C8H16O + NAD+ => NADH + 2 H+ + Octanoate (n-C8:0) in the cytosol. Aldehyde dehydrogenase  octanal  NAD (EC 1.2.1.3), encoded by (lp_0047) or (lp_3092).
- H+ + ATP C10H12N5O13P3 + Octanoate (n-C8:0) => Diphosphate + AMP C10H12N5O7P + Octanoate (protein bound) in the cytosol. Octanoate non-lipoylated apo domain ligase, encoded by (lp_2734) or (lp_2643).
- H+ [periplasm] + Magnesium [periplasm] <=> H+ [cytosol] + Magnesium [cytosol]. Magnesium transport in via proton symport (periplasm), encoded by (lp_2206) or (lp_2565).
- Magnesium [cytosol] <=> Magnesium [extracellular]. Magnesium transport in/out via permease (no H+), encoded by (lp_2206) or (lp_2565).
- Magnesium [extracellular] + H2O [cytosol] + ATP C10H12N5O13P3 [cytosol] => ADP C10H12N5O10P2 [cytosol] + Magnesium [cytosol] + H+ [cytosol] + Phosphate [cytosol]. Magnesium transport via ABC system (EC 3.6.3.2), encoded by lp_2206.
- ATP C10H12N5O13P3 [cytosol] + H2O [cytosol] + Glycerol 3-phosphate [periplasm] => ADP C10H12N5O10P2 [cytosol] + Glycerol 3-phosphate [cytosol] + H+ [cytosol] + Phosphate [cytosol]. Sn-Glycerol 3-phosphate transport via ABC system (periplasm) (EC 3.6.3.20), encoded by (lp_1326 and lp_1327 and lp_1325 and lp_0180) or (lp_1326 and lp_1325 and lp_3635 and lp_0180) or (lp_1326 and lp_1327 and lp_3635 and lp_0180) or (lp_1326 and lp_3635 and lp_0180) or (lp_1327 and lp_3635 and lp_1325 and lp_0180) or (lp_3635 and lp_1325 and lp_0180) or (lp_1327 and lp_3635 and lp_0180) or (lp_3635 and lp_0180) or (lp_1326 and lp_1327 and lp_3635 and lp_1325) or (lp_1326 and lp_3635 and lp_1325) or (lp_1326 and lp_1327 and lp_3635) or (lp_1326 and lp_3635) or (lp_1327 and lp_3635 and lp_1325) or (lp_3635 and lp_1325) or (lp_1327 and lp_3635) or (lp_3635) or (lp_1327 and lp_1325 and lp_0180) or (lp_1326 and lp_1327 and lp_3635 and lp_1325 and lp_0180).
- Undecaprenyl-diphospho-N-acetylmuramoyl-(N-acetylglucosamine)-L-ala-D-glu-meso-2,6-diaminopimeloyl-D-ala-D-ala => Peptidoglycan subunit of Synechocystis sp. PCC8603 + Undecaprenyl diphosphate + H+ in the cytosol. Peptidoglycan subunit synthesis Synechocystis sp. PCC6803, encoded by lp_2200.
- H2O [cytosol] + Cadmium [cytosol] + ATP C10H12N5O13P3 [cytosol] => Phosphate [cytosol] + H+ [cytosol] + Cadmium [periplasm] + ADP C10H12N5O10P2 [cytosol]. Cadmium (Cd+2) ABC transporter (periplasm) (EC 3.6.3.3, 3.6.3.46), encoded by lp_3435.
- H2O + 2(alpha-D-Mannosyl-6-phosphate)-D-glycerate => (R)-Glycerate + D-Mannose 6-phosphate in the cytosol. 2-O-alpha-mannosyl-6-phosphate-D-glycerate hydrolase (EC 3.2.1.170), encoded by lp_3631.
- CoA [cytosol] + ATP C10H12N5O13P3 [cytosol] + H+ [periplasm] + 3-Methylbutanoic acid [periplasm] => Diphosphate [cytosol] + H+ [cytosol] + AMP C10H12N5O7P [cytosol] + Isovaleryl-CoA [cytosol]. Fatty-acid--CoA ligase (isovalerate transport via vectoral Co-A coupling), encoded by lp_2019.
- ATP C10H12N5O13P3 [cytosol] + H2O [cytosol] + Choline C5H14NO [extracellular] => Phosphate [cytosol] + ADP C10H12N5O10P2 [cytosol] + Choline C5H14NO [cytosol] + H+ [cytosol]. Choline transport via ABC system, encoded by (lp_0367 and lp_0368) or (lp_1609 and lp_1608 and lp_0368) or (lp_1609 and lp_1608 and lp_0367 and lp_0368) or (lp_1609 and lp_1608 and lp_0368 and lp_1610) or (lp_1609 and lp_0368 and lp_1610) or (lp_1609 and lp_0367 and lp_0368 and lp_1610) or (lp_1608 and lp_0367 and lp_0368) or (lp_1608 and lp_0367 and lp_0368 and lp_1610) or (lp_0367 and lp_0368 and lp_1610) or (lp_1609 and lp_1608 and lp_1607) or (lp_1609 and lp_1608 and lp_0367 and lp_1607) or (lp_1609 and lp_1608 and lp_1610 and lp_1607) or (lp_1609 and lp_1610 and lp_1607) or (lp_1609 and lp_0367 and lp_1610 and lp_1607) or (lp_1608 and lp_0367 and lp_1607) or (lp_1608 and lp_0367 and lp_1610 and lp_1607) or (lp_0367 and lp_1610 and lp_1607) or (lp_1609 and lp_1608 and lp_0367 and lp_1610 and lp_1607) or (lp_1609 and lp_1608 and lp_1610 and lp_1607 and lp_0368) or (lp_1609 and lp_0367 and lp_1610 and lp_1607 and lp_0368) or (lp_1609 and lp_1608 and lp_0368 and lp_0367 and lp_1607 and lp_1610) or (lp_1609 and lp_1608 and lp_0367 and lp_0368 and lp_1607) or (lp_1609 and lp_0367 and lp_0368 and lp_1607) or (lp_1608 and lp_0367 and lp_1610 and lp_0368 and lp_1607) or (lp_0367 and lp_1610 and lp_0368 and lp_1607) or (lp_1608 and lp_0367 and lp_0368 and lp_1607) or (lp_0367 and lp_0368 and lp_1607) or (lp_1609 and lp_1608 and lp_0367 and lp_0368 and lp_1610) or (lp_1609 and lp_0367 and lp_0368).
- Choline sulfate [extracellular] + H2O [cytosol] + ATP C10H12N5O13P3 [cytosol] => Choline sulfate [cytosol] + H+ [cytosol] + Phosphate [cytosol] + ADP C10H12N5O10P2 [cytosol]. Choline sulfate transport in via ABC system, encoded by lp_1609 and lp_1608 and lp_1610 and lp_1607.
- Nitrate [periplasm] + H+ [periplasm] => Nitrate [cytosol] + H+ [cytosol]. Nitrate transport in via proton symport (periplasm), encoded by lp_1481.
- Glycerol 3-phosphate [periplasm] + Phosphate [cytosol] => Phosphate [periplasm] + Glycerol 3-phosphate [cytosol]. Glycerol-3-phosphate : phosphate antiporter (periplasm), encoded by (lp_3503) or (lp_3497) or (lp_2038).
- ATP C10H12N5O13P3 + 1,2-Diacyl-sn-glycerol (1-(9Z)-octadecenoyl,2-(9Z)-hexadecenoyl, 18:1(9Z)/16:1(9Z)) => ADP C10H12N5O10P2 + 1-(9Z)-octadecenoyl,2-(9Z)-hexadecenoyl-sn-glycerol 3-phosphate + H+ in the cytosol. Diacylglycerol kinase(18:1(9Z)/16:1(9Z)), encoded by lp_1968.
- 2',3'-Cyclic CMP + H2O <=> H+ + 3 CMP C9H12N3O8P in the cytosol. 2  3  cyclic nucleotide 2  phosphodiesterase  2  3  cyclic CMP (EC 3.1.4.16), encoded by lp_3400.
- 2',3'-Cyclic UMP + H2O <=> H+ + 3 UMP C9H11N2O9P in the cytosol. 2  3  cyclic nucleotide 2  phosphodiesterase  2  3  cyclic UMP (EC 3.1.4.16), encoded by lp_3400.
- H2O + 2',3'-Cyclic AMP <=> 3 AMP C10H12N5O7P + H+ in the cytosol. 2  3  cyclic nucleotide 2  phosphodiesterase  2  3  cyclc AMP (EC 3.1.4.16), encoded by lp_3400.
- H2O + 2',3'-Cyclic GMP <=> Guanosine 3 phosphate C10H12N5O8P + H+ in the cytosol. 2  3  cyclic nucleotide 2  phosphodiesterase  2  3   cyclic GMP (EC 3.1.4.16), encoded by lp_3400.
- Guanosine 3 phosphate C10H12N5O8P + H2O <=> Phosphate + Guanosine in the cytosol. 3  nucleotidase  guanosine 3  phosphate (EC 3.1.3.6), encoded by lp_3400.
- Two disacharide linked murein units, tripeptide crosslinked tripeptide (A2pm->A2pm) (middle of chain) + H2O => Two linked disacharide tripeptide murein units (uncrosslinked, middle of chain) in the periplasm. Murein L,D-endopeptidase (murein3px3p) (periplasm), encoded by (lp_2306) or (lp_2305) or (lp_0937).
- Two linked disacharide tripeptide murein units (uncrosslinked, middle of chain) => 2 N-Acetyl-D-glucosamine(anhydrous)N-Acetylmuramyl-tripeptide in the periplasm. Murein lytic transglycosylase (murein3p3p) (periplasm), encoded by lp_1561.
- Cold adapted KDO(2)-lipid (A) [cytosol] + ATP C10H12N5O13P3 [cytosol] + H2O [cytosol] => Cold adapted KDO(2)-lipid (A) [periplasm] + ADP C10H12N5O10P2 [cytosol] + H+ [cytosol] + Phosphate [cytosol]. Lipid (cold) A transport via ABC system (periplasm), encoded by (lp_3648) or (lp_3040) or (lp_2394) or (lp_2497) or (lp_2966) or (lp_2893) or (lp_3647).
- Protochlorophyllide [cytosol] + Photon (640nm-660nm) [extracellular] => Excited protochlorophyllide [cytosol]. Protochlorophyllide excitation (650nm photon), encoded by lp_3112.
- H2O [cytosol] + ATP C10H12N5O13P3 [cytosol] + Diphosphate [extracellular] => ADP C10H12N5O10P2 [cytosol] + H+ [cytosol] + Diphosphate [cytosol] + Phosphate [cytosol]. Diphosphate transport in via ABC system, encoded by (lp_0747 and lp_0733 and lp_0750 and lp_0749 and lp_0748) or (lp_0747 and lp_0746 and lp_0750 and lp_0749 and lp_0748).
- ATP C10H12N5O13P3 [cytosol] + H2O [cytosol] + L-Methionine [periplasm] => Phosphate [cytosol] + L-Methionine [cytosol] + H+ [cytosol] + ADP C10H12N5O10P2 [cytosol]. L-methionine transport via ABC system (periplasm), encoded by (lp_1744 and lp_2350 and lp_2351) or (lp_2352 and lp_2350 and lp_2351) or (lp_1744 and lp_1745) or (lp_1745 and lp_2352).
- FADH2 + 5,10-Methylenetetrahydrofolate + H+ => FAD + 5-Methyltetrahydrofolate in the cytosol. 5,10-methylenetetrahydrofolate reductase (FADH2) (EC 1.7.99.5), encoded by lp_1374.
- UDPglucose + 1,2-Diacyl-sn-glycerol(16:1(9Z)/16:0) => H+ + UDP C9H11N2O12P2 + 1,2-Diacyl-3-O-(beta-D-glucopyranosyl)-sn-glycerol(16:1(9Z)/16:0) in the cytosol. Monoglucosyldiacylglycerol synthase(16:1(9Z)/16:0), encoded by (lp_2716) or (lp_2142) or (lp_1524).
- H2O [cytosol] + ATP C10H12N5O13P3 [cytosol] + Fe2+ [periplasm] => Fe2+ [cytosol] + Phosphate [cytosol] + H+ [cytosol] + ADP C10H12N5O10P2 [cytosol]. Iron (II) transport via ABC system (periplasm), encoded by (lp_1020) or (lp_1466).
- ATP C10H12N5O13P3 [cytosol] + Spermidine [extracellular] + H2O [cytosol] => Phosphate [cytosol] + H+ [cytosol] + Spermidine [cytosol] + ADP C10H12N5O10P2 [cytosol]. Spermidine transport via ABC system (EC 3.6.3.31), encoded by lp_0315 and lp_0316 and lp_0317 and lp_0318.
- Pentanoate [periplasm] + ATP C10H12N5O13P3 [cytosol] + CoA [cytosol] + H+ [periplasm] => AMP C10H12N5O7P [cytosol] + Pentanoyl-CoA [cytosol] + Diphosphate [cytosol] + H+ [cytosol]. Fatty-acid--CoA ligase (pentanoate / valerate transport via vectoral Co-A coupling), encoded by lp_2019.
- FAD + Pentanoyl-CoA <=> Pent-2-enoyl-CoA + FADH2 in the cytosol. Acyl-CoA dehydrogenase (pentanoyl-CoA), encoded by lp_0163.
- H+ + H2O + N6 Acetyl LL 2 6 diaminoheptanedioate => LL-2,6-Diaminoheptanedioate + Acetate in the cytosol. Acetyl diaminopimelate deacetylase, encoded by lp_2263.
- 1,4-Dihydroxy-2-naphthoate + Phytyl diphosphate + NADP+ => NADPH + Diphosphate + CO2 + Demethylphylloquinone in the cytosol. 1,4-dihydroxy-2-napthoyl phytyltransferase, encoded by (lp_1546 and lp_0313) or (lp_1135 and lp_0313) or (lp_1715 and lp_0313).
- Reduced ferredoxin + UDP-N-acetylmuramoyl-L-alanyl-gamma-D-glutamyl-L-lysine + D-Alanyl-D-alanine + ATP C10H12N5O13P3 => Phosphate + Oxidized ferredoxin + UDP-N-acetylmuramoyl-L-alanyl-gamma-D-glutamyl-L-lysyl-D-alanyl-D-alanine + ADP C10H12N5O10P2 in the cytosol. UDP-N-acetylmuramoyl-L-alanyl-D-glutamyl-L-lysyl-D-alanyl-D-alanine synthetase (gamma-glutamate), encoded by lp_0518.
- 4 Hydroxyphenylacetic acid C8H8O3 + NADH + H+ + O2 => H2O + NAD+ + 3-4-Dihydroxyphenylacetate in the cytosol. 4 hydroxyphenylacetate 3 monooxygenase nadh (EC 1.14.14.9), encoded by lp_0070.
- NMN C11H14N2O8P [extracellular] => NMN C11H14N2O8P [cytosol]. NMN permease, encoded by lp_0559.
- H2O [cytosol] + Melibiose C12H22O11 [extracellular] + ATP C10H12N5O13P3 [cytosol] => Phosphate [cytosol] + Melibiose C12H22O11 [cytosol] + ADP C10H12N5O10P2 [cytosol] + H+ [cytosol]. Melibiose transport via ABC system (import), encoded by lp_0175 and lp_0176 and lp_0177.
- Dephospho-CoA + ATP C10H12N5O13P3 => 2'-(5''-triphosphoribosyl)-3'-dephospho-CoA + Adenine in the cytosol. Triphosphoribosyl-dephospho-CoA synthase (EC 2.4.2.52), encoded by lp_1093.
- H2O [cytosol] + ATP C10H12N5O13P3 [cytosol] + L-Leucine [extracellular] => L-Leucine [cytosol] + ADP C10H12N5O10P2 [cytosol] + H+ [cytosol] + Phosphate [cytosol]. L-leucine transport via ABC system, encoded by lp_2985 and lp_2984 and lp_2983 and lp_2982 and lp_2981.
- ATP C10H12N5O13P3 + H+ + MoaD Protein with carboxylate => MoaD Protein with bound AMP + Diphosphate in the cytosol. Molybdopterin synthase sulfurylase, encoded by lp_1496.
- L-alanine-L-glutamate [periplasm] + H+ [periplasm] => L-alanine-L-glutamate [cytosol] + H+ [cytosol]. L-alanyl-L-glutamate transport in via proton symport (periplasm), encoded by lp_0551.
- UTP C9H11N2O15P3 + D-Glucosamine 1-phosphate + H+ => UDP-glucosamine + Diphosphate in the cytosol. UAGDP2, encoded by lp_0467.
- D-Mannose 6-phosphate [periplasm] + 2 Phosphate [cytosol] => D-Mannose 6-phosphate [cytosol] + 2 Phosphate [periplasm]. Mannose-6-phosphate transport via phosphate antiport (periplasm), encoded by (lp_3503) or (lp_3497) or (lp_2038).
- 1,4-Dihydroxy-2-naphthoate + All-trans-Octaprenyl diphosphate => CO2 + Diphosphate + H+ + 2-Demethylmenaquinone 8 in the cytosol. 1,4-dihydroxy-2-naphthoate octaprenyltransferase, encoded by (lp_1546) or (lp_1135) or (lp_1715).
- 1,2-Diacyl-sn-glycerol(16:1(9Z)/16:0) + ATP C10H12N5O13P3 => H+ + ADP C10H12N5O10P2 + 1-9-Hexadecenoyl-2-Hexadecanoyl-sn-glycerol-3-phosphate in the cytosol. Diacylglycerol kinase(16:1(9Z)/16:0), encoded by lp_1968.
- D-Alanyl-D-alanine + H2O => 2 D-Alanine in the cytosol. D-alanine-D-alanine dipeptidase (EC 3.4.13.22), encoded by lp_0769.